Pathway: Metabolic pathways - Algicella marina (part 6 of 7)
KEGG pathway amaq01100
Organism: Algicella marina (Prokaryotes > Bacteria > Alphaproteobacteria > Algicella)
Genes are placed on KEGG's reference pathway by orthology. The organism may not use every step.

Further reactions
Folinic acid <=> 5,10-Methenyltetrahydrofolate. ATP + Folinic acid + H+ <=> ADP + Orthophosphate + 5,10-Methenyltetrahydrofolate (R02301, EC 6.3.3.2). Catalysed by 5-formyltetrahydrofolate cyclo-ligase: GO499_10615, GO499_19315.
Tetrahydrofolate <=> 10-Formyltetrahydrofolate. L-Methionyl-tRNA + 10-Formyltetrahydrofolate <=> Tetrahydrofolate + N-Formylmethionyl-tRNA (R03940, EC 2.1.2.9). Catalysed by methionyl-tRNA formyltransferase: GO499_18710.
Tetrahydrofolate <=> 5,10-Methenyltetrahydrofolate. 5'-Phosphoribosylglycinamide + 5,10-Methenyltetrahydrofolate + H2O <=> 5'-Phosphoribosyl-N-formylglycinamide + Tetrahydrofolate (R04326, EC 2.1.2.2). Catalysed by phosphoribosylglycinamide formyltransferase 1: GO499_06685.
L-Methionine <=> Methanethiol. O-Acetyl-L-homoserine + Methanethiol <=> L-Methionine + Acetate (R00651, EC 2.5.1.49). Catalysed by O-acetylhomoserine (thiol)-lyase: GO499_02470.
Thiosulfate <=> Sulfite. Thiosulfate + Cyanide ion <=> Sulfite + Thiocyanate (R01931, EC 2.8.1.1). Catalysed by thiosulfate/3-mercaptopyruvate sulfurtransferase: GO499_07320, sseA.
AMP <=> Adenine. AMP + H2O <=> Adenine + D-Ribose 5-phosphate (R00182, EC 3.2.2.4). Catalysed by AMP nucleosidase: GO499_16430.
Adenosine <=> Adenine. Adenosine + Orthophosphate <=> Adenine + alpha-D-Ribose 1-phosphate (R01561, EC 2.4.2.1). Catalysed by purine-nucleoside phosphorylase: GO499_14210; purine-nucleoside/S-methyl-5'-thioadenosine phosphorylase / adenosine deaminase: pgeF.
AMP <=> Adenine. AMP + Diphosphate <=> Adenine + 5-Phospho-alpha-D-ribose 1-diphosphate (R00190, EC 2.4.2.7). Catalysed by adenine phosphoribosyltransferase: GO499_10960.
ATP <=> AMP. ATP + H2O <=> AMP + Diphosphate (R00087, EC 3.6.1.9). Catalysed by nucleoside triphosphate diphosphatase: mazG.
dATP <=> dADP. dATP + Pyruvate <=> dADP + Phosphoenolpyruvate (R01138, EC 2.7.1.40). Catalysed by pyruvate kinase: pyk.
dADP <=> dAMP. ATP + dAMP <=> ADP + dADP (R01547, EC 2.7.4.3). Catalysed by adenylate kinase: GO499_00805.
dAMP <=> Deoxyadenosine. dAMP + H2O <=> Deoxyadenosine + Orthophosphate (R02088, EC 3.1.3.5, 3.1.3.89). Catalysed by 5'/3'-nucleotidase: surE; 5'-nucleotidase: GO499_14950; 5'-nucleotidase / UDP-sugar diphosphatase: GO499_01880.
Deoxyadenosine <=> Deoxyinosine. Deoxyadenosine + H2O <=> Deoxyinosine + Ammonia (R02556, EC 3.5.4.4). Catalysed by adenosine deaminase: GO499_01840.
Deoxyadenosine <=> Adenine. Deoxyadenosine + Orthophosphate <=> Adenine + 2-Deoxy-D-ribose 1-phosphate (R02557, EC 2.4.2.1). Catalysed by purine-nucleoside phosphorylase: GO499_14210.
Sulfite <=> Sulfate. Sulfite + Quinone + H2O <=> Sulfate + Hydroquinone (R11487, EC 1.8.5.6). Catalysed by sulfite dehydrogenase (quinone) subunit SoeA: GO499_19050; sulfite dehydrogenase (quinone) subunit SoeB: GO499_19040; sulfite dehydrogenase (quinone) subunit SoeC: GO499_19035.
L-Methionine <=> L-Methionine S-oxide. L-Methionine + Thioredoxin disulfide + H2O <=> L-Methionine S-oxide + Thioredoxin (R02025, EC 1.8.4.14). Catalysed by L-methionine (R)-S-oxide reductase: GO499_15430.
Cob(I)yrinate a,c diamide <=> Adenosyl cobyrinate a,c diamide. Cob(I)yrinate a,c diamide + ATP <=> Adenosyl cobyrinate a,c diamide + Triphosphate (R05220, EC 2.5.1.17). Catalysed by cob(I)alamin adenosyltransferase: GO499_18970; cob(I)alamin adenosyltransferase: cobO.
1-(5'-Phosphoribosyl)-5-amino-4-imidazolecarboxamide <=> 5-Amino-4-imidazolecarboxyamide. 1-(5'-Phosphoribosyl)-5-amino-4-imidazolecarboxamide + Diphosphate <=> 5-Amino-4-imidazolecarboxyamide + 5-Phospho-alpha-D-ribose 1-diphosphate (R04378, EC 2.4.2.7). Catalysed by adenine phosphoribosyltransferase: GO499_10960.
Hypoxanthine <=> Adenine. Adenine + H2O <=> Hypoxanthine + Ammonia (R01244, EC 3.5.4.2). Catalysed by adenine deaminase: ade (GO499_15505).
Hypoxanthine <=> Deoxyinosine. Deoxyinosine + Orthophosphate <=> Hypoxanthine + 2-Deoxy-D-ribose 1-phosphate (R02748, EC 2.4.2.1). Catalysed by purine-nucleoside phosphorylase: GO499_14210.
IMP <=> Hypoxanthine. IMP + Diphosphate <=> Hypoxanthine + 5-Phospho-alpha-D-ribose 1-diphosphate (R01132, EC 2.4.2.8). Catalysed by hypoxanthine phosphoribosyltransferase: hpt.
Dimethylallyl diphosphate <=> tRNA containing 6-isopentenyladenosine. Dimethylallyl diphosphate + tRNA adenine <=> Diphosphate + tRNA containing 6-isopentenyladenosine (R01122, EC 2.5.1.75). Catalysed by tRNA dimethylallyltransferase: miaA (GO499_06085).
3-Methyl-2-oxobutanoic acid <=> [Dihydrolipoyllysine-residue (2-methylpropanoyl)transferase] S-(2-methylpropanoyl)dihydrolipoyllysine. 3-Methyl-2-oxobutanoic acid + Enzyme N6-(lipoyl)lysine <=> [Dihydrolipoyllysine-residue (2-methylpropanoyl)transferase] S-(2-methylpropanoyl)dihydrolipoyllysine + CO2 (R01701, EC 1.2.4.4). Catalysed by 2-oxoisovalerate dehydrogenase E1 component: GO499_08700.
2-Oxobutanoate <=> 2-(alpha-Hydroxypropyl)thiamine diphosphate. 2-Oxobutanoate + Thiamin diphosphate <=> 2-(alpha-Hydroxypropyl)thiamine diphosphate + CO2 (R10996, EC 1.2.4.4). Catalysed by 2-oxoisovalerate dehydrogenase E1 component: GO499_08700.
2-(alpha-Hydroxypropyl)thiamine diphosphate <=> Enzyme N6-(S-propyldihydrolipoyl)lysine. 2-(alpha-Hydroxypropyl)thiamine diphosphate + Enzyme N6-(lipoyl)lysine <=> Enzyme N6-(S-propyldihydrolipoyl)lysine + Thiamin diphosphate (R10997, EC 1.2.4.4). Catalysed by 2-oxoisovalerate dehydrogenase E1 component: GO499_08700.
(S)-3-Methyl-2-oxopentanoic acid <=> [Dihydrolipoyllysine-residue (2-methylpropanoyl)transferase] S-(2-methylbutanoyl)dihydrolipoyllysine. (S)-3-Methyl-2-oxopentanoic acid + Enzyme N6-(lipoyl)lysine <=> [Dihydrolipoyllysine-residue (2-methylpropanoyl)transferase] S-(2-methylbutanoyl)dihydrolipoyllysine + CO2 (R04225, EC 1.2.4.4). Catalysed by 2-oxoisovalerate dehydrogenase E1 component: GO499_08700.
alpha-D-Glucose <=> D-Fructose (R00878, EC 5.3.1.5). Catalysed by xylose isomerase: xylA (GO499_13025).
D-Fructose <=> D-Fructose 6-phosphate. ATP + D-Fructose <=> ADP + D-Fructose 6-phosphate (R00760, EC 2.7.1.4). Catalysed by fructokinase: GO499_07680.
D-Fructose 1-phosphate <=> Glycerone phosphate. D-Fructose 1-phosphate <=> Glycerone phosphate + D-Glyceraldehyde (R02568, EC 4.1.2.13). Catalysed by fructose-bisphosphate aldolase, class I: GO499_04885.
D-Mannose <=> D-Mannose 6-phosphate. Protein N(pi)-phospho-L-histidine + D-Mannose <=> Protein histidine + D-Mannose 6-phosphate (R02630, EC 2.7.1.191). Catalysed by mannose PTS system EIIA component: GO499_18910.
alpha-D-Glucose <=> beta-D-Glucose (R01602, EC 5.1.3.3). Catalysed by aldose 1-epimerase: GO499_07045.
CTP <=> CMP. CTP + H2O <=> CMP + Diphosphate (R00515, EC 3.6.1.9, 3.6.1.-). Catalysed by nucleoside triphosphate diphosphatase: mazG; nucleoside triphosphate pyrophosphatase: maf (GO499_09130), GO499_16155.
CMP <=> Cytidine. CMP + H2O <=> Cytidine + Orthophosphate (R00511, EC 3.1.3.5). Catalysed by 5'/3'-nucleotidase: surE; 5'-nucleotidase / UDP-sugar diphosphatase: GO499_01880.
Cytidine <=> Uridine. Cytidine + H2O <=> Uridine + Ammonia (R01878, EC 3.5.4.5). Catalysed by cytidine deaminase: GO499_01820.
Uracil <=> Cytosine. Cytosine + H2O <=> Uracil + Ammonia (R00974, EC 3.5.4.1). Catalysed by cytosine/creatinine deaminase: GO499_01100; cytosine/creatinine deaminase: GO499_05620.
Uracil <=> Pseudouridine 5'-phosphate. Uracil + D-Ribose 5-phosphate <=> Pseudouridine 5'-phosphate + H2O (R01055, EC 4.2.1.70). Catalysed by pseudouridylate synthase: GO499_05605.
CDP <=> CMP. ATP + CMP <=> ADP + CDP (R00512, EC 2.7.4.25). Catalysed by CMP/dCMP kinase: GO499_13805.
dCTP <=> dUTP. dCTP + H2O <=> dUTP + Ammonia (R02325, EC 3.5.4.13). Catalysed by dCTP deaminase: GO499_03205.
dUDP <=> dUMP. ATP + dUMP <=> ADP + dUDP (R02098, EC 2.7.4.9). Catalysed by dTMP kinase: GO499_06590.
D-Lysine <=> 6-Amino-2-oxohexanoate. D-Lysine + 2-Oxo acid <=> 6-Amino-2-oxohexanoate + D-Amino acid (R02851, EC 2.6.1.21). Catalysed by D-alanine transaminase: GO499_19150.
L-Serine <=> Dehydroalanine. L-Serine <=> Dehydroalanine + H2O (R00590, EC 4.3.1.17). Catalysed by L-serine dehydratase: GO499_07240.
L-Serine <=> 5,10-Methylenetetrahydromethanopterin. L-Serine + 5,6,7,8-Tetrahydromethanopterin <=> 5,10-Methylenetetrahydromethanopterin + Glycine + H2O (R09099, EC 2.1.2.1). Catalysed by glycine hydroxymethyltransferase: GO499_10445.
N-Acetyl-D-glucosamine <=> N-Acetyl-alpha-D-glucosamine 1-phosphate. N-Acetyl-D-glucosamine + ATP <=> N-Acetyl-alpha-D-glucosamine 1-phosphate + ADP (R08968, EC 2.7.1.162, 2.7.1.-). Catalysed by N-acetylmuramate 1-kinase: tsaE.
Chitobiose <=> N-Acetyl-D-glucosamine. Chitobiose + H2O <=> 2 N-Acetyl-D-glucosamine (R00022, EC 3.2.1.52). Catalysed by beta-N-acetylhexosaminidase: GO499_03190.
Uroporphyrinogen I <=> Coproporphyrinogen I. Uroporphyrinogen I <=> Coproporphyrinogen I + 4 CO2 (R04972, EC 4.1.1.37). Catalysed by uroporphyrinogen decarboxylase: GO499_15400.
Heme <=> Heme O. Heme + H2O + trans,trans-Farnesyl diphosphate <=> Heme O + Diphosphate (R07411, EC 2.5.1.141). Catalysed by heme o synthase: GO499_11025.
Heme O <=> Heme A. Heme O + H2O + 2 Acceptor <=> Heme A + 2 Reduced acceptor (R07412, EC 1.17.99.9). Catalysed by heme a synthase: GO499_06450.
Hydroxyproline <=> L-1-Pyrroline-3-hydroxy-5-carboxylate. Hydroxyproline + NAD+ <=> L-1-Pyrroline-3-hydroxy-5-carboxylate + NADH + H+ (R03291, EC 1.5.1.2). Catalysed by pyrroline-5-carboxylate reductase: GO499_03595.
Hydroxyproline <=> L-1-Pyrroline-3-hydroxy-5-carboxylate. Hydroxyproline + NADP+ <=> L-1-Pyrroline-3-hydroxy-5-carboxylate + NADPH + H+ (R03293, EC 1.5.1.2). Catalysed by pyrroline-5-carboxylate reductase: GO499_03595.
alpha-D-Ribose 1-phosphate <=> D-Ribose 5-phosphate (R01057, EC 5.4.2.2, 5.4.2.7). Catalysed by phosphoglucomutase: GO499_02740; phosphopentomutase: GO499_01835.
UMP <=> UTP. UTP + H2O <=> UMP + Diphosphate (R00662, EC 3.6.1.9, 3.6.1.-). Catalysed by nucleoside triphosphate diphosphatase: mazG; nucleoside triphosphate pyrophosphatase: maf, GO499_16155.
UMP <=> Uridine. UMP + H2O <=> Uridine + Orthophosphate (R00963, EC 3.1.3.5). Catalysed by 5'/3'-nucleotidase: surE; 5'-nucleotidase / UDP-sugar diphosphatase: GO499_01880.
UMP <=> Uracil. UMP + Diphosphate <=> Uracil + 5-Phospho-alpha-D-ribose 1-diphosphate (R00966, EC 2.4.2.9). Catalysed by uracil phosphoribosyltransferase: GO499_01845.
Thiamin diphosphate <=> Thiamin monophosphate. Thiamin diphosphate + H2O <=> Thiamin monophosphate + Orthophosphate (R00615, EC 3.6.1.-). Catalysed by ribosome biogenesis GTPase / thiamine phosphate phosphatase: rsgA.
Thiamin diphosphate <=> Thiamin triphosphate. Thiamin diphosphate + ADP <=> Thiamin triphosphate + AMP (R11319, EC 2.7.4.3). Catalysed by adenylate kinase: GO499_00805.
Inositol 1-phosphate <=> myo-Inositol. Inositol 1-phosphate + H2O <=> myo-Inositol + Orthophosphate (R01185, EC 3.1.3.25). Catalysed by myo-inositol-1(or 4)-monophosphatase: GO499_10680, GO499_17090.
myo-Inositol <=> 2,4,6/3,5-Pentahydroxycyclohexanone. myo-Inositol + NAD+ <=> 2,4,6/3,5-Pentahydroxycyclohexanone + NADH + H+ (R01183, EC 1.1.1.18). Catalysed by myo-inositol 2-dehydrogenase / D-chiro-inositol 1-dehydrogenase: GO499_03385, iolG (GO499_09310).
2,4,6/3,5-Pentahydroxycyclohexanone <=> 3D-3,5/4-Trihydroxycyclohexane-1,2-dione. 2,4,6/3,5-Pentahydroxycyclohexanone <=> 3D-3,5/4-Trihydroxycyclohexane-1,2-dione + H2O (R02782, EC 4.2.1.44). Catalysed by inosose dehydratase: iolE (GO499_09270).
3D-3,5/4-Trihydroxycyclohexane-1,2-dione <=> 5-Deoxy-D-glucuronate. 3D-3,5/4-Trihydroxycyclohexane-1,2-dione + H2O <=> 5-Deoxy-D-glucuronate (R08603, EC 3.7.1.22). Catalysed by 3D-(3,5/4)-trihydroxycyclohexane-1,2-dione acylhydrolase (decyclizing): iolD (GO499_09275).
5-Deoxy-D-glucuronate <=> 2-Deoxy-5-keto-D-gluconic acid (R08503, EC 5.3.1.30). Catalysed by 5-deoxy-glucuronate isomerase: iolB (GO499_09265).
Menaquinone <=> Menaquinol. Menaquinone + H+ + NADH <=> Menaquinol + NAD+ (R02964, EC 1.6.5.2). Catalysed by NAD(P)H dehydrogenase (quinone): GO499_19060; NAD(P)H dehydrogenase (quinone): GO499_11145.
4-Hydroxybenzoate <=> 3,4-Dihydroxybenzoate. 4-Hydroxybenzoate + Oxygen + NADPH + H+ <=> 3,4-Dihydroxybenzoate + NADP+ + H2O (R01298, EC 1.14.13.2). Catalysed by p-hydroxybenzoate 3-monooxygenase: pobA (GO499_06080).
2-Polyprenyl-6-methoxyphenol <=> 2-Polyprenyl-6-methoxy-1,4-benzoquinone. 2-Polyprenyl-6-methoxyphenol + Oxygen <=> 2-Polyprenyl-6-methoxy-1,4-benzoquinone + H2O (R08773, EC 1.14.13.-). Catalysed by 2-octaprenyl-6-methoxyphenol hydroxylase: GO499_07600, GO499_14975.
2-Polyprenyl-6-methoxy-1,4-benzoquinone <=> 2-Polyprenyl-3-methyl-6-methoxy-1,4-benzoquinone. 2-Polyprenyl-6-methoxy-1,4-benzoquinone + S-Adenosyl-L-methionine <=> 2-Polyprenyl-3-methyl-6-methoxy-1,4-benzoquinone + S-Adenosyl-L-homocysteine (R08774). Catalysed by demethylmenaquinone methyltransferase / 2-methoxy-6-polyprenyl-1,4-benzoquinol methylase: ubiE.
Links Ubiquinol and Ubiquinone. 2 Ubiquinol + Oxygen + 4 H+ <=> 2 Ubiquinone + 2 H2O + 4 H+ (R11325, EC 7.1.1.7). Catalysed by cytochrome bd ubiquinol oxidase subunit I: GO499_03920; cytochrome bd ubiquinol oxidase subunit II: cydB (GO499_03915).
meso-2,6-Diaminoheptanedioate <=> UDP-N-acetylmuramoyl-L-alanyl-gamma-D-glutamyl-meso-2,6-diaminopimelate. ATP + UDP-N-acetylmuramoyl-L-alanyl-D-glutamate + meso-2,6-Diaminoheptanedioate <=> ADP + Orthophosphate + UDP-N-acetylmuramoyl-L-alanyl-gamma-D-glutamyl-meso-2,6-diaminopimelate (R02788, EC 6.3.2.13). Catalysed by UDP-N-acetylmuramoyl-L-alanyl-D-glutamate--2,6-diaminopimelate ligase: GO499_02000.
UDP-N-acetylmuramoyl-L-alanyl-gamma-D-glutamyl-meso-2,6-diaminopimelate <=> UDP-N-acetylmuramoyl-L-alanyl-D-glutamyl-6-carboxy-L-lysyl-D-alanyl-D-alanine. ATP + UDP-N-acetylmuramoyl-L-alanyl-gamma-D-glutamyl-meso-2,6-diaminopimelate + D-Alanyl-D-alanine <=> ADP + Orthophosphate + UDP-N-acetylmuramoyl-L-alanyl-D-glutamyl-6-carboxy-L-lysyl-D-alanyl-D-alanine (R04617, EC 6.3.2.10). Catalysed by UDP-N-acetylmuramoyl-tripeptide--D-alanyl-D-alanine ligase: murF (GO499_02005).
UDP-N-acetylmuramoyl-L-alanyl-D-glutamyl-6-carboxy-L-lysyl-D-alanyl-D-alanine <=> Undecaprenyl-diphospho-N-acetylmuramoyl-L-alanyl-D-glutamyl-meso-2,6-diaminopimeloyl-D-alanyl-D-alanine. UDP-N-acetylmuramoyl-L-alanyl-D-glutamyl-6-carboxy-L-lysyl-D-alanyl-D-alanine + di-trans,poly-cis-Undecaprenyl phosphate <=> UMP + Undecaprenyl-diphospho-N-acetylmuramoyl-L-alanyl-D-glutamyl-meso-2,6-diaminopimeloyl-D-alanyl-D-alanine (R05630, EC 2.7.8.13). Catalysed by phospho-N-acetylmuramoyl-pentapeptide-transferase: GO499_02010.
Undecaprenyl-diphospho-N-acetylmuramoyl-L-alanyl-D-glutamyl-meso-2,6-diaminopimeloyl-D-alanyl-D-alanine <=> Undecaprenyl-diphospho-N-acetylmuramoyl-(N-acetylglucosamine)-L-alanyl-D-glutamyl-meso-2,6-diaminopimeloyl-D-alanyl-D-alanine. Undecaprenyl-diphospho-N-acetylmuramoyl-L-alanyl-D-glutamyl-meso-2,6-diaminopimeloyl-D-alanyl-D-alanine + UDP-N-acetyl-alpha-D-glucosamine <=> Undecaprenyl-diphospho-N-acetylmuramoyl-(N-acetylglucosamine)-L-alanyl-D-glutamyl-meso-2,6-diaminopimeloyl-D-alanyl-D-alanine + UDP (R05032, EC 2.4.1.227). Catalysed by UDP-N-acetylglucosamine--N-acetylmuramyl-(pentapeptide) pyrophosphoryl-undecaprenol N-acetylglucosamine transferase: GO499_02035.
UDP-glucose <=> D-Glucose 1-phosphate. UDP-glucose + H2O <=> UMP + D-Glucose 1-phosphate (R00287, EC 3.6.1.9). Catalysed by nucleoside triphosphate diphosphatase: mazG.
Sucrose <=> D-Glucose + D-Fructose. Sucrose + H2O <=> D-Fructose + D-Glucose (R00801, EC 3.2.1.20). Catalysed by alpha-glucosidase: GO499_16055, GO499_16910.
UDP-glucose <=> alpha,alpha'-Trehalose 6-phosphate. UDP-glucose + alpha-D-Glucose 6-phosphate <=> UDP + alpha,alpha'-Trehalose 6-phosphate (R02737, EC 2.4.1.15). Catalysed by trehalose 6-phosphate synthase: GO499_02520.
alpha,alpha'-Trehalose 6-phosphate <=> alpha,alpha-Trehalose. alpha,alpha'-Trehalose 6-phosphate + H2O <=> alpha,alpha-Trehalose + Orthophosphate (R02778, EC 3.1.3.12). Catalysed by trehalose 6-phosphate phosphatase: otsB (GO499_02525).
Cellobiose <=> D-Glucose. Cellobiose + H2O <=> 2 D-Glucose (R00306, EC 3.2.1.21). Catalysed by beta-glucosidase: GO499_16030.
Cellodextrin <=> Cellobiose. Cellodextrin + (n-2) H2O <=> (n-2) D-Glucose + Cellobiose (R02887, EC 3.2.1.21). Catalysed by beta-glucosidase: GO499_16030.
beta-D-Glucoside <=> D-Glucose. beta-D-Glucoside + H2O <=> D-Glucose + ROH (R03527, EC 3.2.1.21). Catalysed by beta-glucosidase: GO499_16030.
D-Glucuronolactone <=> D-Glucarate. D-Glucuronolactone + NAD+ + 2 H2O <=> D-Glucarate + NADH + H+ (R02957, EC 1.2.1.3). Catalysed by aldehyde dehydrogenase (NAD+): GO499_14920.
L-Arabinonate <=> 2-Dehydro-3-deoxy-L-arabinonate. L-Arabinonate <=> 2-Dehydro-3-deoxy-L-arabinonate + H2O (R02522, EC 4.2.1.25). Catalysed by L-arabonate dehydrase: GO499_03065.
O-Succinyl-L-homoserine <=> 2-Oxobutanoate. O-Succinyl-L-homoserine + H2O <=> 2-Oxobutanoate + Succinate + Ammonia (R00999, EC 2.5.1.48). Catalysed by cystathionine gamma-synthase: GO499_07130.
O-Succinyl-L-homoserine <=> L-Homocysteine. O-Succinyl-L-homoserine + Hydrogen sulfide <=> L-Homocysteine + Succinate (R01288, EC 2.5.1.48, 2.5.1.-). Catalysed by cystathionine gamma-synthase: GO499_07130; O-succinylhomoserine sulfhydrylase: metZ (GO499_03280).
Indole-3-acetaldehyde <=> Indole-3-acetate. Indole-3-acetaldehyde + NAD+ + H2O <=> Indole-3-acetate + NADH + H+ (R02678, EC 1.2.1.3). Catalysed by aldehyde dehydrogenase (NAD+): GO499_14920.
(Indol-3-yl)acetamide <=> Indole-3-acetate. (Indol-3-yl)acetamide + H2O <=> Indole-3-acetate + Ammonia (R03096, EC 3.5.1.4). Catalysed by amidase: GO499_03860.
(Indol-3-yl)acetamide <=> 3-Indoleacetonitrile. (Indol-3-yl)acetamide <=> 3-Indoleacetonitrile + H2O (R04020, EC 4.2.1.84). Catalysed by nitrile hydratase subunit alpha: nthA (GO499_11415); nitrile hydratase subunit beta: nthB (GO499_11410).
3-Indoleacetonitrile <=> Indole-3-acetate. 3-Indoleacetonitrile + 2 H2O <=> Indole-3-acetate + Ammonia (R03093, EC 3.5.5.1). Catalysed by nitrilase: GO499_03695.
L-Formylkynurenine <=> Formylanthranilate. L-Formylkynurenine + H2O <=> Formylanthranilate + L-Alanine (R03936, EC 3.7.1.3). Catalysed by kynureninase: kynU.
Anthranilate <=> L-Kynurenine. L-Kynurenine + H2O <=> Anthranilate + L-Alanine (R00987, EC 3.7.1.3). Catalysed by kynureninase: kynU.
3-Hydroxyanthranilate <=> Cinnavalininate. 2 3-Hydroxyanthranilate + 4 Oxygen <=> Cinnavalininate + 2 Superoxide + 2 Hydrogen peroxide + 2 H+ (R02670, EC 1.11.1.21, 1.11.1.6). Catalysed by catalase: GO499_09385; catalase-peroxidase: katG.
Nicotinate D-ribonucleotide <=> Nicotinate. Nicotinate D-ribonucleotide + Diphosphate + ADP + Orthophosphate <=> Nicotinate + 5-Phospho-alpha-D-ribose 1-diphosphate + ATP + H2O + H+ (R01724, EC 6.3.4.21). Catalysed by nicotinate phosphoribosyltransferase: pncB (GO499_12935).
Nicotinate <=> Nicotinamide. Nicotinamide + H2O <=> Nicotinate + Ammonia (R01268, EC 3.5.1.19). Catalysed by nicotinamidase/pyrazinamidase: pncA (GO499_12925).
Nicotinate D-ribonucleotide <=> Deamino-NAD+. Deamino-NAD+ + H2O <=> AMP + Nicotinate D-ribonucleotide (R03004, EC 3.6.1.22, 3.6.1.9). Catalysed by NAD+ diphosphatase: nudC (GO499_01380); nucleoside triphosphate diphosphatase: mazG.
Nicotinate D-ribonucleotide <=> Nicotinate D-ribonucleoside. Nicotinate D-ribonucleotide + H2O <=> Nicotinate D-ribonucleoside + Orthophosphate (R03346, EC 3.1.3.5). Catalysed by 5'/3'-nucleotidase: surE; 5'-nucleotidase / UDP-sugar diphosphatase: GO499_01880.
Nicotinate D-ribonucleoside <=> Nicotinate. Nicotinate D-ribonucleoside + Orthophosphate <=> Nicotinate + alpha-D-Ribose 1-phosphate + H+ (R02295, EC 2.4.2.1). Catalysed by purine-nucleoside phosphorylase: GO499_14210.
NAD+ <=> NADP+. ATP + NAD+ <=> ADP + NADP+ (R00104, EC 2.7.1.23). Catalysed by NAD+ kinase: GO499_10440.
NAD+ <=> Nicotinamide. NAD+ + Histone N6-acetyl-L-lysine + H2O <=> Nicotinamide + Histone-L-lysine + O-Acetyl-ADP-ribose + H+ (R10633, EC 2.3.1.286). Catalysed by NAD-dependent protein deacetylase/lipoamidase: GO499_05275.
NAD+ <=> Nicotinamide. NAD+ + Protein N6-acetyl-L-lysine + H2O <=> Nicotinamide + Protein lysine + O-Acetyl-ADP-ribose + H+ (R10634, EC 2.3.1.286). Catalysed by NAD-dependent protein deacetylase/lipoamidase: GO499_05275.
NAD+ <=> NADP+. NADPH + NAD+ + H+ <=> NADP+ + NADH + H+ (R13176, EC 7.1.1.1). Catalysed by proton-translocating NAD(P)+ transhydrogenase subunit alpha: GO499_16705; proton-translocating NAD(P)+ transhydrogenase subunit beta: pntB (GO499_16710).
dGDP <=> dGTP. dGTP + Pyruvate <=> dGDP + Phosphoenolpyruvate (R01858, EC 2.7.1.40). Catalysed by pyruvate kinase: pyk.
dGDP <=> dGMP. ATP + dGMP <=> ADP + dGDP (R02090, EC 2.7.4.8). Catalysed by guanylate kinase: GO499_09025.
dCDP <=> dCMP. ATP + dCMP <=> ADP + dCDP (R01665, EC 2.7.4.25). Catalysed by CMP/dCMP kinase: GO499_13805.
Links Enzyme N6-(lipoyl)lysine + 4-Methyl-2-oxopentanoate and [Dihydrolipoyllysine-residue (2-methylpropanoyl)transferase] S-(3-methylbutanoyl)dihydrolipoyllysine. 4-Methyl-2-oxopentanoate + Enzyme N6-(lipoyl)lysine <=> [Dihydrolipoyllysine-residue (2-methylpropanoyl)transferase] S-(3-methylbutanoyl)dihydrolipoyllysine + CO2 (R01702, EC 1.2.4.4). Catalysed by 2-oxoisovalerate dehydrogenase E1 component: GO499_08700.
L-Alanine <=> Pyruvate. L-Alanine + NAD+ + H2O <=> Pyruvate + Ammonia + NADH + H+ (R00396, EC 1.4.1.1). Catalysed by alanine dehydrogenase: ald (GO499_18300).
L-Alanine <=> D-Alanine (R00401, EC 5.1.1.1). Catalysed by alanine racemase: alr (GO499_06230).
2,3-Dihydroxytoluene <=> 2-Hydroxy-6-keto-2,4-heptadienoate. 2,3-Dihydroxytoluene + Oxygen <=> 2-Hydroxy-6-keto-2,4-heptadienoate (R04089, EC 1.13.11.2). Catalysed by catechol 2,3-dioxygenase: GO499_18230.
Formate <=> CO2. Formate + NAD+ <=> H+ + CO2 + NADH (R00519, EC 1.17.1.9). Catalysed by formate dehydrogenase major subunit: GO499_03600, GO499_08745; formate dehydrogenase iron-sulfur subunit: GO499_08740; formate dehydrogenase beta subunit: GO499_03605.
Formyl-CoA <=> Oxalyl-CoA. Oxalyl-CoA <=> Formyl-CoA + CO2 (R01908, EC 4.1.1.8). Catalysed by oxalyl-CoA decarboxylase: GO499_02815.
Formyl-CoA + Oxalate <=> Oxalyl-CoA + Formate. Formyl-CoA + Oxalate <=> Formate + Oxalyl-CoA (R07290, EC 2.8.3.16). Catalysed by formyl-CoA transferase: frc (GO499_02810).
4-Guanidinobutanamide <=> 4-Guanidinobutanoate. 4-Guanidinobutanamide + H2O <=> 4-Guanidinobutanoate + Ammonia (R03180, EC 3.5.1.4). Catalysed by amidase: GO499_03860.
4-Guanidinobutanoate <=> 4-Aminobutanoate. L-Arginine + 4-Aminobutanoate <=> L-Ornithine + 4-Guanidinobutanoate (R01989, EC 2.1.4.1). Catalysed by glycine amidinotransferase: GO499_16990.
D-Arginine <=> 5-Guanidino-2-oxopentanoate. D-Arginine + 2-Oxo acid <=> 5-Guanidino-2-oxopentanoate + D-Amino acid (R02924, EC 2.6.1.21). Catalysed by D-alanine transaminase: GO499_19150.
L-Arginine <=> 5-Guanidino-2-oxopentanoate. L-Arginine + Pyruvate <=> 5-Guanidino-2-oxopentanoate + L-Alanine (R08197, EC 2.6.1.84). Catalysed by arginine:pyruvate transaminase: GO499_07765.
L-Arginine <=> Octopine. Octopine + H2O + Acceptor <=> L-Arginine + Pyruvate + Reduced acceptor (R12707). Catalysed by octopine oxidase subunit A: GO499_09585.
Indole <=> L-Tryptophan. L-Serine + Indole <=> L-Tryptophan + H2O (R00674, EC 4.2.1.20). Catalysed by tryptophan synthase alpha chain: GO499_13895; tryptophan synthase beta chain: trpB.
Pyridoxal phosphate <=> Pyridoxamine phosphate. Pyridoxamine phosphate + H2O + Oxygen <=> Pyridoxal phosphate + Ammonia + Hydrogen peroxide (R00277, EC 1.4.3.5). Catalysed by pyridoxamine 5'-phosphate oxidase: pdxH.
D-Gluconic acid <=> D-Glucono-1,5-lactone. D-Glucono-1,5-lactone + H2O <=> D-Gluconic acid (R01519, EC 3.1.1.17). Catalysed by gluconolactonase: GO499_03515, GO499_14520.
D-Glucono-1,5-lactone <=> D-Glucose. D-Glucose + Ubiquinone <=> D-Glucono-1,5-lactone + Ubiquinol (R06620, EC 1.1.5.2). Catalysed by quinoprotein glucose dehydrogenase: GO499_10480.
D-Gluconic acid <=> 6-Phospho-D-gluconate. ATP + D-Gluconic acid <=> ADP + 6-Phospho-D-gluconate (R01737, EC 2.7.1.12). Catalysed by gluconokinase: GO499_08705.
2-Dehydro-3-deoxy-D-gluconate <=> (4S)-4,6-Dihydroxy-2,5-dioxohexanoate. 2-Dehydro-3-deoxy-D-gluconate + NAD+ <=> (4S)-4,6-Dihydroxy-2,5-dioxohexanoate + NADH + H+ (R01542, EC 1.1.1.127). Catalysed by 2-dehydro-3-deoxy-D-gluconate 5-dehydrogenase: kduD (GO499_06065).
O-Phospho-L-serine <=> L-Cysteine. O-Phospho-L-serine + Hydrogen sulfide <=> L-Cysteine + Orthophosphate (R07274, EC 2.5.1.47). Catalysed by cysteine synthase: GO499_09735.
Thymine <=> Thymidine. Thymidine + Orthophosphate <=> Thymine + 2-Deoxy-D-ribose 1-phosphate (R01570, EC 2.4.2.4). Catalysed by thymidine phosphorylase: deoA (GO499_01830).
Thymidine <=> dTMP. ATP + Thymidine <=> ADP + dTMP (R01567, EC 2.7.1.21). Catalysed by thymidine kinase: GO499_00250.
dTTP <=> dTMP. dTTP + H2O <=> dTMP + Diphosphate (R11323, EC 3.6.1.9, 3.6.1.-). Catalysed by nucleoside triphosphate diphosphatase: mazG; nucleoside triphosphate pyrophosphatase: maf, GO499_16155.
Thymidine <=> dTMP. dTMP + H2O <=> Thymidine + Orthophosphate (R01569, EC 3.1.3.5, 3.1.3.89). Catalysed by 5'/3'-nucleotidase: surE; 5'-nucleotidase: GO499_14950; 5'-nucleotidase / UDP-sugar diphosphatase: GO499_01880.
3-Hydroxypimeloyl-CoA <=> 3-Oxopimeloyl-CoA. 3-Hydroxypimeloyl-CoA + NAD+ <=> 3-Oxopimeloyl-CoA + NADH + H+ (R05305, EC 1.1.1.35). Catalysed by 3-hydroxyacyl-CoA dehydrogenase / enoyl-CoA hydratase / 3-hydroxybutyryl-CoA epimerase: GO499_10375.
Biotin <=> Biotinyl-5'-AMP. ATP + Biotin <=> Diphosphate + Biotinyl-5'-AMP (R01074, EC 6.3.4.15). Catalysed by BirA family transcriptional regulator, biotin operon repressor / biotin---[acetyl-CoA-carboxylase] ligase: GO499_05210.
Biotinyl-5'-AMP <=> Holo-[carboxylase]. Biotinyl-5'-AMP + Apo-[carboxylase] <=> AMP + Holo-[carboxylase] (R05145, EC 6.3.4.15). Catalysed by BirA family transcriptional regulator, biotin operon repressor / biotin---[acetyl-CoA-carboxylase] ligase: GO499_05210.
(S)-Allantoin <=> (R)(-)-Allantoin (R03925, EC 5.1.99.3). Catalysed by allantoin racemase: GO499_03795, GO499_08570.
(S)-Ureidoglycine <=> (S)-Ureidoglycolate. (S)-Ureidoglycine + H2O <=> (S)-Ureidoglycolate + Ammonia (R05554, EC 3.5.3.26). Catalysed by (S)-ureidoglycine aminohydrolase: GO499_16465.
(S)-Ureidoglycolate <=> Urea. (S)-Ureidoglycolate <=> Glyoxylate + Urea (R00776, EC 4.3.2.3). Catalysed by ureidoglycolate lyase: GO499_16460.
Urea <=> HCO3-. Urea + 2 H2O <=> HCO3- + 2 Ammonia (R13420, EC 3.5.1.5). Catalysed by urease subunit alpha: ureC (GO499_17385); urease subunit beta: GO499_17360; urease subunit gamma: GO499_17355.
HCO3- <=> CO2. HCO3- + H+ <=> CO2 + H2O (R10092, EC 4.2.1.1). Catalysed by carbonic anhydrase: GO499_16805.
Maltose <=> D-Glucose. Maltose + H2O <=> 2 D-Glucose (R00028, EC 3.2.1.20). Catalysed by alpha-glucosidase: GO499_16055, GO499_16910.
4a-Hydroxytetrahydrobiopterin <=> Dihydrobiopterin. 4a-Hydroxytetrahydrobiopterin <=> Dihydrobiopterin + H2O (R04734, EC 4.2.1.96). Catalysed by 4a-hydroxytetrahydrobiopterin dehydratase: GO499_15485.
L-Ornithine <=> L-Proline. L-Ornithine <=> L-Proline + Ammonia (R00671, EC 4.3.1.12). Catalysed by ornithine cyclodeaminase: GO499_10095.
Naringenin <=> Naringenin 7-O-beta-D-glucoside. Naringenin 7-O-beta-D-glucoside + H2O <=> Naringenin + beta-D-Glucose (R13081, EC 3.2.1.21). Catalysed by beta-glucosidase: GO499_16030.
(2R)-3-Sulfolactate <=> 3-Sulfopyruvate. (2R)-3-Sulfolactate + NADP+ <=> 3-Sulfopyruvate + NADPH + H+ (R07137, EC 1.1.1.338). Catalysed by (2R)-3-sulfolactate dehydrogenase (NADP+): GO499_07050.
(2R)-3-Sulfolactate <=> Pyruvate. (2R)-3-Sulfolactate <=> Pyruvate + HSO3- (R07633, EC 4.4.1.24). Catalysed by (2R)-sulfolactate sulfo-lyase subunit alpha: GO499_07060; (2R)-sulfolactate sulfo-lyase subunit beta: GO499_07055.
(S)-4-Hydroxymandelonitrile <=> Dhurrin. Dhurrin + H2O <=> (S)-4-Hydroxymandelonitrile + beta-D-Glucose (R10035, EC 3.2.1.21). Catalysed by beta-glucosidase: GO499_16030.
Formaldehyde <=> S-(Hydroxymethyl)glutathione. Glutathione + Formaldehyde <=> S-(Hydroxymethyl)glutathione (R06982, EC 4.4.1.22). Catalysed by S-(hydroxymethyl)glutathione synthase: gfa (GO499_15675).
S-(Hydroxymethyl)glutathione <=> S-Formylglutathione. S-(Hydroxymethyl)glutathione + NAD+ <=> S-Formylglutathione + NADH + H+ (R06983, EC 1.1.1.284). Catalysed by S-(hydroxymethyl)glutathione dehydrogenase / alcohol dehydrogenase: GO499_14810, GO499_15630.
S-Formylglutathione <=> Formate. S-Formylglutathione + H2O <=> Formate + Glutathione (R00527, EC 3.1.2.12). Catalysed by S-formylglutathione hydrolase: fghA (GO499_15625).
N-Methyl-L-glutamate <=> Formaldehyde. N-Methyl-L-glutamate + Acceptor + H2O <=> L-Glutamate + Formaldehyde + Reduced acceptor (R00609, EC 1.5.99.5). Catalysed by methylglutamate dehydrogenase subunit A: GO499_10655; methylglutamate dehydrogenase subunit B: GO499_10650; methylglutamate dehydrogenase subunit C: GO499_10645.
D-Galacturonate <=> D-Galactaro-1,5-lactone. D-Galacturonate + NAD+ <=> D-Galactaro-1,5-lactone + NADH + H+ (R10841, EC 1.1.1.203). Catalysed by uronate dehydrogenase: GO499_03590.
Molybdoenzyme molybdenum cofactor <=> Guanylyl molybdenum cofactor. Molybdoenzyme molybdenum cofactor + GTP <=> Guanylyl molybdenum cofactor + Diphosphate (R11581, EC 2.7.7.77). Catalysed by molybdenum cofactor guanylyltransferase: mobA (GO499_18330).
5-Oxoproline <=> L-Glutamate. ATP + 5-Oxoproline + 2 H2O <=> ADP + Orthophosphate + L-Glutamate (R00251, EC 3.5.2.9). Catalysed by 5-oxoprolinase (ATP-hydrolysing): GO499_01320.
Propanoate <=> Propanoyl-CoA. ATP + Propanoate + CoA <=> AMP + Diphosphate + Propanoyl-CoA (R00925, EC 6.2.1.1, 6.2.1.17). Catalysed by acetyl-CoA synthetase: GO499_08890, acs; propionyl-CoA synthetase: GO499_01805.
D-Tagatose 6-phosphate <=> D-Fructose 6-phosphate (R11623, EC 5.1.3.40). Catalysed by D-tagatose 6-phosphate 4-epimerase: GO499_07815.
myo-Inositol 4-phosphate <=> myo-Inositol. myo-Inositol 4-phosphate + H2O <=> myo-Inositol + Orthophosphate (R01186, EC 3.1.3.25). Catalysed by myo-inositol-1(or 4)-monophosphatase: GO499_10680, GO499_17090.
4-Aminobutyraldehyde <=> 4-Aminobutanoate. 4-Aminobutyraldehyde + NADP+ + H2O <=> 4-Aminobutanoate + NADPH + H+ (R01986, EC 1.2.1.3). Catalysed by aldehyde dehydrogenase (NAD+): GO499_14920.
4-Aminobutyraldehyde <=> 4-Aminobutanoate. 4-Aminobutyraldehyde + NAD+ + H2O <=> 4-Aminobutanoate + NADH + H+ (R02549, EC 1.2.1.3). Catalysed by aldehyde dehydrogenase (NAD+): GO499_14920.
3,4-Dihydroxymandelaldehyde <=> 3,4-Dihydroxyphenylethyleneglycol. 3,4-Dihydroxyphenylethyleneglycol + NAD+ <=> 3,4-Dihydroxymandelaldehyde + NADH + H+ (R04880, EC 1.1.1.1). Catalysed by S-(hydroxymethyl)glutathione dehydrogenase / alcohol dehydrogenase: GO499_14810, GO499_15630.
Creatinine <=> Creatine. Creatinine + H2O <=> Creatine (R01884, EC 3.5.2.10). Catalysed by creatinine amidohydrolase: GO499_01120.
Creatinine <=> N-Methylhydantoin. Creatinine + H2O <=> N-Methylhydantoin + Ammonia (R02922, EC 3.5.4.21). Catalysed by cytosine/creatinine deaminase: GO499_01100; cytosine/creatinine deaminase: GO499_05620.
L-Glutamate 5-semialdehyde <=> L-Glutamate. L-Glutamate 5-semialdehyde + NAD+ + H2O <=> L-Glutamate + NADH + H+ (R00245, EC 1.2.1.88). Catalysed by RHH-type transcriptional regulator, proline utilization regulon repressor / proline dehydrogenase / delta 1-pyrroline-5-carboxylate dehydrogenase: putA.
3'-Phosphoadenylyl sulfate <=> Adenylyl sulfate. 3'-Phosphoadenylyl sulfate + H2O <=> Adenylyl sulfate + Orthophosphate (R00508, EC 3.1.3.7). Catalysed by 3'(2'), 5'-bisphosphate nucleotidase: cysQ (GO499_17445).
Parapyruvate <=> Pyruvate. Parapyruvate <=> 2 Pyruvate (R00008, EC 4.1.3.17). Catalysed by 4-hydroxy-4-methyl-2-oxoglutarate aldolase: ligK (GO499_06015).
D-Tagatose <=> D-Tagatose 6-phosphate. ATP + D-Tagatose <=> ADP + D-Tagatose 6-phosphate (R02927, EC 2.7.1.101). Catalysed by tagatose kinase: GO499_07820.
D-Galactose <=> D-Galactono-1,4-lactone. D-Galactose + NAD+ <=> D-Galactono-1,4-lactone + NADH + H+ (R01094, EC 1.1.1.48). Catalysed by D-galactose 1-dehydrogenase: GO499_03060; galactose dehydrogenase: GO499_18995.
D-Galactose <=> D-Galactono-1,4-lactone. D-Galactose + NADP+ <=> D-Galactono-1,4-lactone + NADPH + H+ (R01097, EC 1.1.1.120, 1.1.1.48). Catalysed by D-galactose 1-dehydrogenase: GO499_03060; galactose dehydrogenase: GO499_18995.
UDP-L-arabinose <=> UDP-L-arabinofuranose (R09009, EC 5.4.99.9). Catalysed by UDP-galactopyranose mutase: GO499_15380.
sn-Glycerol 3-phosphate <=> Glycerone phosphate. sn-Glycerol 3-phosphate + NAD+ <=> Glycerone phosphate + NADH + H+ (R00842, EC 1.1.1.94). Catalysed by glycerol-3-phosphate dehydrogenase (NAD(P)+): GO499_17760.
